# RNA polymerase - Agarivorans sp. Z349TD_7
KEGG pathway agaz03020
Organism: Agarivorans sp. Z349TD_7 (Prokaryotes > Bacteria > other Gammaproteobacteria > Agarivorans)
Genes are placed on KEGG's reference pathway by orthology. The organism may not use every step.
Only part of this genome's gene assignments is listed here.
Class: Genetic Information Processing > Transcription

[Genes]
* rpoB (ACRRSZ_04500): DNA-directed RNA polymerase subunit beta [K03043; EC 2.7.7.6]
* rpoC (ACRRSZ_04495): DNA-directed RNA polymerase subunit beta' [K03046; EC 2.7.7.6]
* rpoZ (ACRRSZ_07580): DNA-directed RNA polymerase subunit omega [K03060; EC 2.7.7.6]
